Path2Models BMID000000140761: Phenylalanine, tyrosine and tryptophan biosynthesis
Organism: Prochlorococcus marinus (strain MIT 9303)
29 reactions and 19 genes.
The model assigns no subsystems; reactions are grouped by the KEGG pathway of their KEGG reaction, so a group may be only a fragment of its pathway. Arrows are two-way because the pipeline did not curate directions.

1. L-serine hydro-lyase [adding 1-C-(indol-3-yl)glycerol 3-phosphate; L-tryptophan and glyceraldehyde-3-phosphate-forming] (MNXR5139_i), EC 4.2.1.20
   H2O + D-glyceraldehyde 3-phosphate + L-tryptophan zwitterion <-> L-serine + (1S,2R)-1-C-(indol-3-yl)glycerol 3-phosphate(2-)  (intracellular)
   Genes: P9303_18161 or P9303_27051

2. (1S,2R)-1-C-(indol-3-yl)glycerol 3-phosphate D-glyceraldehyde-3-phosphate-lyase (MNXR5141_i), EC 4.1.2.8, 4.2.1.20
   indole + D-glyceraldehyde 3-phosphate <-> (1S,2R)-1-C-(indol-3-yl)glycerol 3-phosphate(2-)  (intracellular)
   Genes: P9303_18161

3. 1-(2-Carboxyphenylamino)-1-deoxy-D-ribulose-5-phosphate carboxy-lyase(cyclizing) (MNXR3091_i), EC 4.1.1.48
   H(+) + 1-(2-carboxylatophenylamino)-1-deoxy-D-ribulose 5-phosphate(3-) <-> CO(2) + H2O + (1S,2R)-1-C-(indol-3-yl)glycerol 3-phosphate(2-)  (intracellular)
   Genes: P9303_19771

4. prephenate hydro-lyase (decarboxylating; phenylpyruvate-forming) (MNXR4404_i), EC 1.3.1.12, 4.2.1.51, 4.2.1.91
   H(+) + prephenate <-> CO(2) + H2O + keto-phenylpyruvate  (intracellular)
   Genes: P9303_23691

5. L-arogenate hydro-lyase (decarboxylating; L-phenylalanine-forming) (MNXR8552_i), EC 4.2.1.51, 4.2.1.91
   H(+) + L-arogenate(1-) <-> CO(2) + H2O + L-phenylalanine  (intracellular)
   Genes: P9303_23691

6. L-arogenate:NADP+ oxidoreductase (MNXR8606_i), EC 1.3.1.43, 1.3.1.78, 1.3.1.79
   CO(2) + NADPH + L-tyrosine zwitterion <-> NADP(+) + L-arogenate(1-)  (intracellular)
   Genes: P9303_22941

7. L-arogenate:NAD+ oxidoreductase (MNXR7251_i), EC 1.3.1.43, 1.3.1.79
   NADH(2-) + CO(2) + L-tyrosine zwitterion <-> L-arogenate(1-) + NAD(+)  (intracellular)
   Genes: P9303_22941

8. L-phenylalanine:NAD+ oxidoreductase (deaminating) (MNXR7121_i), EC 1.4.1.20, 1.4.1.9
   H2O + NAD(+) + L-phenylalanine <-> H(+) + NADH(2-) + NH4(+) + keto-phenylpyruvate  (intracellular)
   Genes: P9303_14321 or P9303_27461

9. shikimate:NAD+ 3-oxidoreductase (MNXR56274_i), EC 1.1.1.-, 1.1.1.25, 1.1.1.282
   H(+) + NADH(2-) + 3-Dehydroshikimate <-> shikimate + NAD(+)  (intracellular)
   Genes: P9303_30051

10. ATP:shikimate 3-phosphotransferase (MNXR4842_i), EC 2.7.1.71
   H(+) + 3-phosphoshikimate + ADP <-> ATP + shikimate  (intracellular)
   Genes: P9303_02051

11. Shikimate:NADP+ 3-oxidoreductase (MNXR55917_i), EC 1.1.1.25, 1.1.1.282
   H(+) + NADPH + 3-Dehydroshikimate <-> NADP(+) + shikimate  (intracellular)
   Genes: P9303_30051

12. Shikimate:pyrroloquinoline-quinone 3-oxidoreductase (MNXR59365_i), EC 1.1.5.8, 1.1.99.25
   3-Dehydroshikimate + pyrroloquinoline quinol(3-) <-> pyrroloquinoline quinone + shikimate  (intracellular)
   Genes: P9303_30051

13. chorismate pyruvate-lyase (amino-accepting; anthranilate-forming) (MNXR729_i), EC 4.1.3.27
   H(+) + anthranilate + H2O + pyruvate <-> NH4(+) + chorismate(2-)  (intracellular)
   Genes: P9303_22721

14. 5-O-(1-Carboxyvinyl)-3-phosphoshikimate phosphate-lyase (chorismate-forming) (MNXR1160_i), EC 4.2.3.5
   chorismate(2-) + phosphate <-> 5-O-(1-carboxylatovinyl)-3-phosphonatoshikimate  (intracellular)
   Genes: P9303_23791

15. Phosphoenolpyruvate:3-phosphoshikimate 5-O-(1-carboxyvinyl)-transferase (MNXR4464_i), EC 2.5.1.19
   3-phosphoshikimate + phosphoenolpyruvate <-> 5-O-(1-carboxylatovinyl)-3-phosphonatoshikimate + phosphate  (intracellular)
   Genes: P9303_18891

16. Chorismate pyruvate-lyase (amino-accepting) (MNXR32743_i), EC 4.1.3.27
   H(+) + anthranilate + pyruvate + L-glutamate <-> chorismate(2-) + L-glutamine zwitterion  (intracellular)
   Genes: P9303_22721

17. Chorismate pyruvatemutase (MNXR1159_i), EC 5.4.99.5
   chorismate(2-) <-> prephenate  (intracellular)
   Genes: P9303_06141

18. L-Phenylalanine:oxygen oxidoreductase (deaminating) (MNXR10200_i), EC 1.4.3.2
   H2O + dioxygen + L-phenylalanine <-> NH4(+) + keto-phenylpyruvate + hydrogen peroxide  (intracellular)
   Genes: P9303_14321 or P9303_27461

19. L-Tyrosine:oxygen oxidoreductase (deaminating) (MNXR14134_i), EC 1.4.3.2
   H(+) + H2O + dioxygen + L-tyrosine zwitterion <-> H(+) + NH4(+) + 3-(4-hydroxyphenyl)pyruvate + hydrogen peroxide  (intracellular)
   Genes: P9303_14321 or P9303_27461

20. L-tyrosine:2-oxoglutarate aminotransferase (MNXR32524_i), EC 2.6.1.1, 2.6.1.5, 2.6.1.57, 2.6.1.9
   2-oxoglutarate + L-tyrosine zwitterion <-> 3-(4-hydroxyphenyl)pyruvate + L-glutamate  (intracellular)
   Genes: P9303_14321 or P9303_27461

21. L-tyrosine:pyruvate aminotransferase (MNXR18726_i), EC 2.6.1.58
   pyruvate + L-tyrosine zwitterion <-> 3-(4-hydroxyphenyl)pyruvate + L-alanine zwitterion  (intracellular)
   Genes: P9303_14321 or P9303_27461

22. L-phenylalanine:pyruvate aminotransferase (MNXR8072_i), EC 2.6.1.58
   pyruvate + L-phenylalanine <-> keto-phenylpyruvate + L-alanine zwitterion  (intracellular)
   Genes: P9303_14321 or P9303_27461

23. L-Phenylalanine:2-oxoglutarate aminotransferase (MNXR32168_i), EC 2.6.1.1, 2.6.1.24, 2.6.1.42, 2.6.1.5, 2.6.1.57, 2.6.1.58, 2.6.1.60, 2.6.1.7, 2.6.1.9
   2-oxoglutarate + L-phenylalanine <-> keto-phenylpyruvate + L-glutamate  (intracellular)
   Genes: P9303_27461 or P9303_14321

24. L-serine hydro-lyase (adding indole; L-tryptophan-forming) (MNXR5140_i), EC 4.2.1.122, 4.2.1.20
   H2O + L-tryptophan zwitterion <-> indole + L-serine  (intracellular)
   Genes: P9303_27051 or P9303_18161

25. Phosphoenolpyruvate:D-erythrose-4-phosphate C-(1-carboxyvinyl)transferase (phosphate hydrolysing, 2-carboxy-2-oxoethyl-forming) (MNXR1486_i), EC 2.5.1.54, 4.1.2.15
   H2O + D-erythrose 4-phosphate(2-) + phosphoenolpyruvate <-> 7-phospho-2-dehydro-3-deoxy-D-arabino-heptonate + phosphate  (intracellular)
   Genes: P9303_29971

26. 2-Dehydro-3-deoxy-D-arabino-heptonate 7-phosphate phosphate-lyase (cyclyzing) (MNXR1594_i), EC 4.2.3.4, 4.6.1.3
   (-)-3-dehydroquinate + phosphate <-> 7-phospho-2-dehydro-3-deoxy-D-arabino-heptonate  (intracellular)
   Genes: P9303_01431 or P9303_15571

27. N-(5-Phospho-D-ribosyl)anthranilate:pyrophosphate phosphoribosyl-transferase (MNXR55047_i), EC 2.4.2.18
   anthranilate + 5-phosphoribosyl diphosphate <-> diphosphate(3-) + N-(5-phosphonato-beta-D-ribosyl)anthranilate  (intracellular)
   Genes: P9303_15761

28. N-(5-Phospho-beta-D-ribosyl)anthranilate ketol-isomerase (MNXR4422_i), EC 5.3.1.24
   N-(5-phosphonato-beta-D-ribosyl)anthranilate <-> 1-(2-carboxylatophenylamino)-1-deoxy-D-ribulose 5-phosphate(3-)  (intracellular)
   Genes: P9303_07861

29. 3-Dehydroquinate hydro-lyase (MNXR55233_i), EC 4.2.1.10
   H2O + 3-Dehydroshikimate <-> (-)-3-dehydroquinate  (intracellular)
   Genes: P9303_21621

Genes: P9303_18161, P9303_27051, P9303_14321, P9303_27461, P9303_29971, P9303_23791, P9303_19771, P9303_07861, P9303_15761, P9303_22721, P9303_06141, P9303_23691, P9303_18891, P9303_02051, P9303_30051, P9303_21621, P9303_01431, P9303_15571, P9303_22941